Lactobacillus plantarum strain RI-012 (Tjmoutinho/Lactobacillus): Phosphonate and phosphinate metabolism
Organism: Lactiplantibacillus plantarum
3 reactions and 3 genes.
The model file names no subsystems; reactions are grouped by the subsystem or pathway that their identifiers have in BiGG, VMH, KEGG or MetaCyc, so a group may be only a fragment of its pathway.

1. CTP:ethanolamine-phosphate cytidylyltransferase (rxn02961_c), EC 2.7.7.14
   CTP + Ciliatine <-> PPi + H+ + CMPciliatine  (cytosol)
   Genes: 1590_._359_._peg_._47

2. (2-Aminoethyl)phosphonate:pyruvate aminotransferase (rxn02900_c), EC 2.6.1.37
   Pyruvate + Ciliatine <-> L-Alanine + Phosphonoacetaldehyde  (cytosol)
   Genes: 1590_._359_._peg_._2542

3. 2-Phosphonoacetaldehyde phosphonohydrolase (rxn00537_c), EC 3.11.1.1
   H2O + Phosphonoacetaldehyde -> Phosphate + H+ + Acetaldehyde  (cytosol)
   Genes: 1590_._359_._peg_._2541

Genes: 1590_._359_._peg_._47, 1590_._359_._peg_._2541, 1590_._359_._peg_._2542